# test111 (PW002758)

Organism: Homo sapiens
Category: Signaling

## Description
Description Description Description Description Description Description Description Description Description Description Description Description Description Description Description Description Description Description Description Description Description Description Description Description Description Description Description Description Description Description Description Description Description Description Description Description Description Description Description Description Description Description Description Description Description Description Description Description Description Description Description Description Description Description Description Description Description Description Description Description Description Description Description Description Description Description Description Description Description Description Description Description Description Description Description Description Description Description Description Description Description Description Description Description Description Description Description Description

## References
PMID 15659690